Lactobacillus murinus strain EF-1 (Tjmoutinho/Lactobacillus): Pentose and glucuronate interconversions
Organism: Ligilactobacillus murinus
11 reactions and 13 genes.
The model file names no subsystems; reactions are grouped by the subsystem or pathway that their identifiers have in BiGG, VMH, KEGG or MetaCyc, so a group may be only a fragment of its pathway.

1. ATP:D-ribulose 5-phosphotransferase (rxn01114_c), EC 2.7.1.16, 2.7.1.47
   ATP + D-Ribulose <-> ADP + H+ + D-Ribulose5-phosphate  (cytosol)
   Genes: 1622_._15_._peg_._899

2. D-xylose aldose-ketose-isomerase (rxn01044_c), EC 5.3.1.5
   Xylose <-> D-Lyxulose  (cytosol)
   Genes: 1622_._15_._peg_._31

3. ATP:D-xylulose 5-phosphotransferase (rxn01199_c), EC 2.7.1.17
   ATP + D-Lyxulose <-> ADP + H+ + D-Xylulose5-phosphate  (cytosol)
   Genes: 1622_._15_._peg_._955 or 1622_._15_._peg_._956

4. L-ribulose-5-phosphate 4-epimerase (rxn04082_c), EC 5.1.3.4
   L-ribulose-5-phosphate <-> D-Xylulose5-phosphate  (cytosol)
   Genes: 1622_._15_._peg_._592 or 1622_._15_._peg_._898

5. UTP:alpha-D-glucose-1-phosphate uridylyltransferase (rxn00213_c), EC 2.7.7.9
   UTP + Glucose-1-phosphate <-> PPi + UDP-glucose  (cytosol)
   Genes: 1622_._15_._peg_._98

6. rxn05122 (rxn05122_c), EC 3.2.1.67
   H2O + Digalacturonate <-> 2 D-Galacturonate  (cytosol)
   Genes: 1622_._15_._peg_._440

7. L-Arabitol:NADP+ 1-oxidoreductase (rxn01291_c), EC 1.1.1.21
   NADP + L-Lyxitol <-> NADPH + H+ + L-Arabinose  (cytosol)
   Genes: 1622_._15_._peg_._334

8. L-Arabinose aldose-ketose-isomerase (rxn01292_c), EC 5.3.1.4
   L-Arabinose <-> L-Ribulose  (cytosol)
   Genes: 1622_._15_._peg_._897 or 1622_._15_._peg_._1069

9. ATP:L-ribulose 5-phosphotransferase (rxn01763_c), EC 2.7.1.16
   ATP + L-Ribulose <-> ADP + H+ + L-ribulose-5-phosphate  (cytosol)
   Genes: 1622_._15_._peg_._899

10. L-ribulose-5-phosphate 3-epimerase (rxn02321_c), EC 5.-.-.-, 5.1.3.1, 5.1.3.22
   L-ribulose-5-phosphate <-> L-Xylulose 5-phosphate  (cytosol)
   Genes: 1622_._15_._peg_._865

11. L-xylulose 1-phosphate glycolaldehyde-lyase (glycerone-phosphate-forming) (rxn01308_c), EC 4.1.2.19
   L-Xylulose 1-phosphate <-> Glycerone-phosphate + Glycolaldehyde  (cytosol)
   Genes: 1622_._15_._peg_._873

Genes: 1622_._15_._peg_._955, 1622_._15_._peg_._956, 1622_._15_._peg_._592, 1622_._15_._peg_._898, 1622_._15_._peg_._899, 1622_._15_._peg_._897, 1622_._15_._peg_._1069, 1622_._15_._peg_._31, 1622_._15_._peg_._98, 1622_._15_._peg_._440, 1622_._15_._peg_._865, 1622_._15_._peg_._334, 1622_._15_._peg_._873